One subsystem of Path2Models BMID000000142241, a genome-scale metabolic model of Leptospirillum ferriphilum (strain ML-04): 1 reaction and 1 gene.
The model assigns no subsystems; reactions are grouped by the KEGG pathway of their KEGG reaction, so a group may be only a fragment of its pathway. Arrows are two-way because the pipeline did not curate directions.

reaction | equation | compartment | EC | gene rule | PMID
ATP:D-glucose 6-phosphotransferase | H(+) + beta-D-glucose 6-phosphate(2-) + ADP <=> ATP + D-glucopyranose | intracellular | 2.7.1.1, 2.7.1.2 | LFML04_1634 | -

Subsystem: Butirosin and neomycin biosynthesis